Unassigned in Bacteroides sp D22
Subsystem of AGORA2 Bacteroides sp D22, a genome-scale metabolic model of Bacteroides sp D22, version 2.01. It holds 4 reactions and 7 genes.

1. Oxaloacetate Decarboxylase, EC 1.1.1.38, 1.1.1.40, 4.1.1.-, 4.1.1.3
   H+ + Oxaloacetate => CO2 + Pyruvate  (cytosol)
   Genes: 585544.3.peg.1993 or (585544.3.peg.3408 and 585544.3.peg.3409 and 585544.3.peg.3410) or 585544.3.peg.3422

2. ATP:(R)-Glycerate 3-Phosphotransferase Ec:2.7.1.31
   ATP + D-glycerate => 3-Phospho-D-glycerate + ADP + H+  (cytosol)
   Genes: 585544.3.peg.543

3. Isocitrate:NADP+ Oxidoreductase (Decarboxylating) Ec:1.1.1.42
   Isocitrate + NADP+ <=> oxalatosuccinate(3-) + H+ + NADPH  (cytosol)
   Genes: 585544.3.peg.220

4. Oxalosuccinate:NADP+ Oxidoreductase (Decarboxylating) Ec:1.1.1.42
   oxalatosuccinate(3-) + H+ => 2-Oxoglutarate + CO2  (cytosol)
   Genes: 585544.3.peg.220